Organism: Mus musculus
Category: Metabolite Pathway / Metabolic

Description:
A triglyceride (TG, triacylglycerol, TAG, or triacylglyceride) is an ester derived from glycerol and three fatty acids. Triglycerides are the main constituents of body fat in humans and other animals, as well as vegetable fat. They are also present in the blood to enable the bidirectional transference of adipose fat and blood glucose from the liver, and are a major component of human skin oils. (Wikipedia) De novo biosynthesis of triglycerides is also known as the phosphatidic acid pathway, and it is mainly associated with the liver and adipose tissue. All membrane-localized enzymes are coloured dark green in the image. First, dihydroxyacetone phosphate (or glycerone phosphate) from glycolysis is used by the cytosolic enzyme glycerol-3-phosphate dehydrogenase [NAD(+)] to synthesize sn-glycerol 3-phosphate. Second, the mitochondrial outer membrane enzyme glycerol-3-phosphate acyltransferase esterifies an acyl-group to the sn-1 position of sn-glycerol 3-phosphate to form 1-acyl-sn-glycerol 3-phosphate (lysophosphatidic acid or LPA). The next three steps are localized to the endoplasmic reticulum membrane. The enzyme 1-acyl-sn-glycerol-3-phosphate acyltransferase converts LPA into phosphatidic acid (1,2-diacyl-sn-glycerol 3-phosphate) by esterifying an acyl-group to the sn-2 position of the glycerol backbone. Next, magnesium-dependent phosphatidate phosphatase catalyzes the conversion of phosphatidic acid into diacylglycerol. Last, the enzyme diacylglycerol O-acyltransferase synthesizes triacylglycerol from diacylglycerol and a fatty acyl-CoA.

Reactions among these elements:
1. Dihydroxyacetone phosphate + NADH => Glycerol 3-phosphate + NAD; enzyme: Glycerol-3-phosphate dehydrogenase [NAD(+)], cytoplasmic (Gpd1)
2. Isoheneicosanoyl-CoA + Glycerol 3-phosphate => Coenzyme A + LysoPA(i-21:0/0:0); enzyme: Glycerol-3-phosphate acyltransferase (Gpam)
3. LysoPA(i-21:0/0:0) + Isotetradecanoyl-CoA => Coenzyme A + PA(i-21:0/i-14:0); enzyme: 1-Acyl-sn-glycerol-3-phosphate acyltransferase (Agpat2)
4. PA(i-21:0/i-14:0) + Water => DG(i-21:0/i-14:0/0:0) + Phosphate; enzyme: Phosphatidate phosphatase (Lpin1)
5. DG(i-21:0/i-14:0/0:0) + Isotridecanoyl-CoA => TG(i-21:0/i-14:0/i-13:0) + Coenzyme A; enzyme: Diacylglycerol O-acyltransferase

Proteins:
Glycerol-3-phosphate dehydrogenase [NAD(+)], cytoplasmic (Gpd1, P13707)

Metabolites:
Coenzyme A; DG(i-21:0/i-14:0/0:0); Dihydroxyacetone phosphate; Glycerol 3-phosphate; Hydrogen Ion; Isoheneicosanoyl-CoA; Isotetradecanoyl-CoA; Isotridecanoyl-CoA; LysoPA(i-21:0/0:0); NAD; NADH; PA(i-21:0/i-14:0); Phosphate; TG(i-21:0/i-14:0/i-13:0); Water

References:
PMID 3027100, PMID 3755721, PMID 3015943, PMID 1721057, PMID 16682971, PMID 16141072, PMID 9299423, PMID 14656967, PMID 15367102, PMID 11792863, PMID 11138012, PMID 9789033

Pathway: De Novo Triacylglycerol Biosynthesis TG(i-21:0/i-14:0/i-13:0) (SMP0148523)